blankName (saracardoso/Metabolic_Models): Exchange/demand reactions
Organism: Homo sapiens
1497 reactions.

- H+ [extracellular] + inositol-1-phosphate [extracellular] -> H+ [cytosol] + inositol-1-phosphate [cytosol]. Transport of Myo-Inositol 1-Phosphate, Proton Symport, no gene assigned. PMID 8145081. Closed in the default model.
Boundary reactions, extracellular, both ways: benzo[a]pyrene; naphthalene; aflatoxin B1; trichloroethene; bromobenzene; 7,12-dimethylbenz[a]anthracene; 4-(n-nitrosomethylamino)-1-(3-pyridyl)-1-butanone; 1-nitronaphthalene; 1,1-dichloroethylene; 1,2-dibromoethane; TAG-extraction; propanoate; butyrate; valeric acid; hexanoic acid; octanoic acid; nonanoic acid; decanoic acid; glucose; linoleate; linolenate; phytanic acid; histidine; isoleucine; leucine; lysine; methionine; phenylalanine; threonine; tryptophan; valine; H2O; O2; chylomicron remnant; VLDL remnant; LDL remnant; CO2; alanine; asparagine; glutamine; tyrosine; cysteine; arginine; glycine; proline; serine; aspartate; glutamate; Pi; NH3; sulfate; urate; Fe2+; HCO3-; H+; choline; ethanolamine; glycerol; acetate; ornithine; sulfite; methylimidazoleacetic acid; 4-aminobutyrate; dopamine; noradrenaline; 5-hydroxy-L-tryptophan; adrenaline; Fe3+; D-aspartate; D-alanine; ethanol; 5-formyl-THF; H2S; 1-methylnicotinamide; heme; biotin; biocytin; keratan sulfate I; keratan sulfate I, degradation product 1; keratan sulfate II (core 2-linked); keratan sulfate II (core 4-linked); chondroitin sulfate A (GalNAc4S-GlcA) proteoglycan; chondroitin sulfate C (GalNAc6S-GlcA) proteoglycan; chondroitin sulfate D (GlcNAc6S-GlcA2S) proteoglycan; chondroitin sulfate E (GalNAc4,6diS-GlcA) proteoglycan; hyaluronate; de-Fuc form of PA6; PA6; n2m2nmasn; sialyl-Tn antigen; disialyl-T antigen; estradiol-17beta 3-glucuronide; sarcosine; acetoacetate; pyruvate; (R)-3-hydroxybutanoate; L-lactate; D-lactate; mannose; xylitol; fructose; galactose; ADP-ribose; nicotinate; riboflavin; pyridoxine; pantothenate; folate; retinol; nitrite; chloride; alpha-tocopherol; alpha-tocotrienol; gamma-tocopherol; ITP; dITP; ascorbate; thiamin; hydrogen-cyanide; homoserine; leukotriene F4; oxalate; chitin-component; lipoic acid; glucosamine; selenate; 2-acetyl-1-alkyl-sn-glycero-3-phosphocholine; 1-organyl-2-lyso-sn-glycero-3-phosphocholine; citrulline; D-xylose; glycophosphatidylinositol-(GPI)-anchored-protein-precursor; 10-formyl-THF; 10-formyl-THF-glu(7); 13-cis-retinoyl-glucuronide; 25-hydroxyvitamin D2; calcidiol; 2-hydroxybutyrate; 2-methylcitrate; 3,4-dihydroxyphenylethyleneglycol; L-dopa; cGMP; L-3-amino-isobutanoate; D-3-amino-isobutanoate; 4-hydroxy-debrisoquine; 4-hydroxyphenylacetate; isocaproic-aldehyde; 4-pyridoxate; 5-alpha-dihydrotestosterone; 5alpha-dihydrotestosterone-glucuronide; 5alpha-dihydrotestosterone-sulfate.
Boundary reactions, extracellular, both ways: 5-hydroxy-omeprazole; 5-methyl-THF; heptaglutamyl-folate(DHF); heptaglutamyl-folate(THF); L-arabitol; acetaldehyde; acetone; type III A glycolipid; type IIIAb; sialyl(1,3)-sialyl(2,6)-galactosylgloboside; sialyl(2,3)-sialyl(2,6)-galactosylgloboside; 3,8-LD1; disialylgalactosylgloboside; VI3NeuAc-nLc6Cer; adenine; adenosine; ADP; ADP-ribose-2-phosphate; etiocholan-3alpha-ol-17-one 3-glucuronide; 1-alkyl-2-lysoglycerol-3-phosphocholine; AKG; beta-alanine; aldosterone; AMP; androsterone; androsterone-glucuronide; antipyrine; 20alpha-hydroxy-4-pregnen-3-one; aquacob(III)alamin; L-arabinose; bilirubin; cAMP; beta-carotene; (-)-trans-carveol; cys-gly; cholate; glycocholate; taurocholate; glycochenodeoxycholate; taurochenodeoxycholate; cholesterol; citrate; CO; creatine; cytosine; L-carnitine; cortisol; corticosterone; cytidine; deoxycytidine; debrisoquin; dehydroascorbic acid; dehydroepiandrosterone sulfate; dihydrofolate; digalactosylceramidesulfate; deoxyinosine; edaravone; dopamine-3-O-sulfate; deoxyuridine; aflatoxin B1-exo-8,9-epoxide; ebastine; hydroxylated-ebastine; estradiol-17beta; 16-glucuronide-estriol; estrone-glucuronide; estrone 3-sulfate; formate; fucacgalfucgalacglcgalgluside heparan sulfate; IV3NeuAc,III3Fuc-nLc4Cer; IV3Neu5Ac,III4Fuc-Lc4Cer; fucfucfucgalacglc13galacglcgal14acglcgalgluside heparan sulfate; fucgalfucgalacglcgalgluside heparan sulfate; 6-deoxy-L-galactose; galfuc12gal14acglcgalgluside heparan sulfate; galgalfucfucgalacglcgalacglcgal14acglcgalgluside heparan sulfate; globoside; GD1beta; (5-L-glutamyl)-L-amino acid; GDP; betaine; glycerate; GMP; GP1calpha; GQ1b; GQ1balpha; guanosine; GT1a; GSSG; GSH; GTP; H2O2; 4-hydroxy-17beta-estradiol; hypoxanthine; IMP; inositol; inosine; cystine; leukotriene B4; leukotriene C4; LTD4; leukotriene E4; limonene; maltose; methanol; L-metanephrine; methylglyoxal; NAD+; NADP+; nicotinamide; NO; norepinephrine sulfate; 9-O-acetylated-GD3; 9-O-acetylated-GT3; omeprazole; (1R,2S)-naphthalene 1,2-oxide; [protein]-L-lysine; phenylacetylglutamine; progesterone; prostaglandin D2; prostaglandin E1; prostaglandin E2; prostaglandin F2alpha; pyridoxamine; pyridoxal; ribitol; retinoate; retinoyl-glucuronide; ribose; (S)-3-sulfolactate; sphingosylphosphorylcholine; sphinganine-1-phosphate; sphingosine-1-phosphate; serotonin; succinate; sucrose; D-tagatose; taurine; thiocyanate; THF; thymidine; thyroxine; triiodothyronine; testosterone; testosterone glucuronide; thiosulfate; thromboxane A2; UDP; UMP; uracil; urea.
Boundary reactions, extracellular, both ways: uridine; UTP; vitamin D2; vitamin D3; galactosylglycerol; maltodecaose; XTP; estriol; etiocholanolone; D-ornithine; D-arginine; ADP-glucose; ADP-mannose; D-ribulose; creatinine; glucose-1,6-bisphosphate; L-iduronic acid; D-glucitol; G00022; G00032; N-acetyl-D-mannosamine; orotate; pyridoxal-phosphate; xanthurenate; homovanillate; G00040; G00079; G00083; V3(NeuAc)2-Gb5Cer; n5m2masn; coproporphyrin I; coproporphyrin III; gpi_sig; dgpi_prot heparan sulfate; dem2emgacpail_prot heparan sulfate; 3-deoxy-D-glycero-D-galacto-2-nonulosonic acid; mem2emgacpail_prot heparan sulfate; spermine; dolichol; glycogen; adrenic acid; eicosanoate; arachidonate; ATP; DPA; DHA; 1,2-diacylglycerol-LD-TAG pool; dihomo-gamma-linolenate; omega-3-arachidonic acid; elaidate; (S)-Glycerate; palmitate; palmitolate; cerotic acid; histamine; margaric acid; lignocerate; (6Z,9Z)-octadecadienoic acid; gamma-linolenate; 2-lysolecithin pool; 1-acylglycerol-3P pool; nervonic acid; stearate; oleate; PC-LD pool; PE-LD pool; PG-CL pool; Phytanate; PS-LD pool; pentadecylic acid; retinyl-ester; stearidonic acid; TAG-VLDL pool; (9Z,12Z,15Z,18Z,21Z)-TPA; (6Z,9Z,12Z,15Z,18Z)-TPA; (9Z,12Z,15Z,18Z)-TTA; EPA; myristic acid; cis-vaccenic acid; cholesterol-ester pool; cholest-5-ene-3beta,7alpha,24(S)-triol; 4-aminobutanal; CTP; dGMP; dGTP; glycerone; DHAP; FAD; formaldehyde; glucose-1-phosphate; 3-keto-beta-D-galactose; lactose-6-phosphate; 3-ketolactose; uroporphyrinogen I; coproporphyrinogen I; GM1; PRPP; UDP-glucose; CDP; apoA1; MAM00186s; Chenodeoxycholate; taurolithocholate; glycolithocholate; tauroursodeoxycholate; glycoursodeoxycholate; sulfochenodeoxycholate; lithocholate; ursodeoxycholate; sulfoglycolithocholate; sulfotaurolithocholate; prostaglandin A1; prostaglandin A2; prostaglandin B2; prostaglandin E3; prostaglandin F1alpha; hypothiocyanite; beta-casomorphin; beta-casomorphin (1-6); neocasomorphin; neocasomorphin (1-5); apelin-13; apelin-(1-12); Cyanosulfurous Acid Anion; Cyanate; 2,3-cyclic-UMP; 3-UMP; kinetensin; kinetensin 1-3; kinetensin 4-8; nitryl-chloride; gamma-CEHC-glucuronide; gamma-carboxyethyl-hydroxychroman; ceramide pool; hepoxilin A3; 3-Hydroxy Butyryl Carnitine; 3-Hydroxydodecanoylcarnitine; 3-Hydroxydecanoylcarnitine; 3-Hydroxyhexadecenoylcarnitine; 3-Hydroxyhexadecanoylcarnitine; 3-Hydroxy-Isovaleryl Carnitine; 3-Hydroxyoctadecadienoylcarnitine; 3-Hydroxyoctadecanoyl Carnitine; 3-Hydroxy-Tetradecanoyl Carnitine; 3-Hydroxy Tetradecenoyl-7-Carnitine; 3-Hydroxy Trans7,10-Hexadecadienoyl Carnitine; 3-Hydroxy Trans5,8Tetradecadienoyl Carnitine; Decanoyl Carnitine; Sebacoyl Carnitine; Dodecanedioyl Carnitine.
Boundary reactions, extracellular, both ways: Hexadecanedioic Acid Mono-L-Carnitine Ester; O-butanoylcarnitine; Succinyl Carnitine; Tiglyl Carnitine; Glutaryl Carnitine; Hexanoyl Carnitine; Adipoyl Carnitine; L-octanoylcarnitine; Suberyl Carnitine; cis-erucic acid; behenic acid; Docosanedioicacid; Isovaleryl Carnitine; trans-4-hydroxy-L-proline; carnosine; 3alpha,12alpha-dihydroxy-5beta-cholanate; Glycyl-Glycine; Glycylsarcosine; Leucylleucine; taurodeoxycholate; FMN; ubiquinone; ubiquinol; 4-hydroxyphenylpyruvate; 3-methyl-2-oxobutyrate; 2-oxo-3-methylvalerate; 4-methyl-2-oxopentanoate; 5-methylthioadenosine; 5-oxoproline; SAH; anthranilate; N-carbamoyl-L-aspartate; 2-phospho-D-glycerate; 5-hydroxyindoleacetate; phosphocholine; L-cystathionine; dimethylglycine; ethanolamine-phosphate; sn-glycerol-3-PC; glyceraldehyde; guanidinoacetate; homocysteine; isocitrate; 4-hydroxy-2-quinolinecarboxylic acid; L-2-aminoadipate; kynurenine; PEP; quinolinate; xanthosine; 3-phospho-D-glycerate; 3-hydroxyanthranilate; UDP-glucuronate; 3-hydroxy-L-kynurenine; sn-glycerol-3-phosphate; argininosuccinate; O-acetylcarnitine; O-propanoylcarnitine; octadecenoylcarnitine(5); stearoylcarnitine; L-palmitoylcarnitine; 8,9-EET; 12(S)-HPETE; 15(S)-HPETE; 15-Keto-Prostaglandin F2A; 4-hydroxyphenyllactate; 3-hydroxyisobutyrate; hydracrylate; 3-(3-Hydroxy-Phenyl)Propionate Hydroxy Derivative Glucuronide; 3-Methylhistidine; 4-acetamidobutanoate; gamma-butyrobetaine; dihydrothymine; 5,6-Dihydrouracil; provitamin D3; Acetyl-Glycine; N-acetylornithine; Adipic Acid; SAM; biliverdin; (S)-2-aminobutanoate; 13(S)-HPODE; 5(S)-HETE; prostaglandin J2; lipoxin A4; anandamide; 5,6-EET; 11,12-EET; 14,15-EET; 9(10)-EpOME; 12(13)-EpOME; 6-oxo-prostaglandin F1alpha; beta-hydroxy-beta-methylbutyrate; 3-O-methyldopa; 6-trans-LTB4; 15(S)-HETrE; 15-deoxy-PGD2; androsterone sulfate; 15(S)-HEPE; leukotriene B5; 14,15-DiHETE; cortisone; Dodecanedioic Acid; N-formimino-L-glutamate; methylmalonate; Hexadecanediocacid; homogentisate; homocarnosine; Homocitrulline; hexanoyl-CoA; linoleic-carnitine; L-pipecolate; (R)-mevalonate; L-hydroxylysine; Sebacicacid; Suberic Acid; N6,N6,N6-trimethyl-L-lysine; tetradecenoylcarnitine(5); thromboxane B2; urocanate; 10-HETE; 3-(3-Hydroxy-Phenyl)Propionate; 3-methoxytyramine; 5-aminolevulinate; D-Arabitol; N-acetyl-L-glutamate; allantoin; cis-gondoic acid; lauric acid; glycolate; L-cysteate; phenylacetate; 3-phosphoserine; (9E)-tetradecenoic acid; hippurate; benzoate; P-Cresol; P-Cresol Sulfate; normetanephrine; 16alpha-hydroxyestrone; retinal; L-Prolinylglycine; dihydrobiopterin; tetrahydrobiopterin; SM pool; L-Homocystine; F1alpha; N-acetylgalactosamine; N-acetylneuraminate; creatine-phosphate; azelaic acid.
Boundary reactions, extracellular, both ways: O-methylhippurate; glycogenin G4G4; 3alpha,7alpha-dihydroxy-5beta-cholestanate; 3alpha,7alpha,12alpha-trihydroxy-5beta-cholestanate; 7alpha-hydroxycholest-4-en-3-one; 7alpha,12alpha-dihydroxycholest-4-en-3-one; 7-Ketolithocholate; 2-oxobutyrate; D-gluconic acid; fumarate; Glycylleucine; Glycylproline; malate; PPi; indoleacetate; NH4+; galactitol; glucuronate; maltohexaose; putrescine; spermidine; xanthine; 4-hydroxybenzoate; 3,4-dihydroxyphenylacetate; phenylpyruvate; tyramine; 2-hydroxyphenylacetate; lanosterol; vanillylmandelate; glyoxalate; isovalerylglycine; Succinylacetone; 2-Hydroxy-Isovalerate; 2-Methyl-3-Hydroxy-Valerate; 3-Hydroxy-3-Methyl-Glutarate; 3-Hydroxy-Glutarate; 3-Hydroxy-Adipate; 3-Hydroxy-Sebacic Acid; 3-Hydoxy-Suberic Acid; 4-Hydroxy-Butyrate; 7Z,10Z-Hexadecadienoic Acid; (Z,Z,Z)-7,10,13-Hexadecatrienoic Acid; Trans-Delta-2-Heptadecanoic Acid; 5,8,11,14,17-Eicosapentenoic Acid; N-acetyl-L-cysteine; 4-coumarate; 15(R)-HEPE; ecgonine-methyl ester; 12-hydroxy-arachidonate; 18-hydroxy-arachidonate; squalene; 5-guanidino-2-oxopentanoate; 4-androstene-3,17-dione; dehydroepiandrosterone; 16alpha-hydroxydehydroepiandrosterone; 5alpha-androstane-3,17-dione; 5alpha-androstane-3alpha,17beta-diol; estrone; 2-hydroxyestrone; 2-hydroxyestradiol-17beta; 2-methoxyestrone; 2-methoxyestradiol-17beta; 21-hydroxyallopregnanolone; 11-deoxycortisol; 11-deoxycorticosterone; pregnenolone; allopregnanolone; 17alpha-hydroxyprogesterone; 17alpha-hydroxypregnenolone; 5alpha-pregnane-3,20-dione; pregnenolone sulfate; 17alpha-hydroxypregnenolone sulfate; 24-hydroxycholesterol; 26-hydroxycholesterol; 25-hydroxycholesterol; desmosterol; cholesterol-sulfate; 3-iodo-L-tyrosine; 3,5-diiodo-L-tyrosine; 13-cis-retinoate; 9-cis-retinoate; 2,5-dihydroxybenzoate; 3,4-dihydroxymandelate; formyl-N-acetyl-5-methoxykynurenamine; peroxynitrite; (18R)-HEPE; 5(S)-HEPE; 5,15-DiHETE; 15-deoxy-prostaglandin J2; 11-dehydro-thromboxane B2; 4-hydroxy-2-nonenal; homocysteine-thiolactone; gamma-glutamyl-cysteine; N8-acetylspermidine; 5-methoxytryptophol; melatonin; 6-hydroxymelatonin; tryptamine; picolinic acid; N-methylsalsolinol; salsolinol; uroporphyrin I; N-methylhistamine; porphobilinogen; 1,3-diaminopropane; methylamine; propane-1,2-diol; S-adenosylmethioninamine; L-xylulose; D-xylulose; malonic-dialdehyde; sphingosine; hexadecenoylcarnitine(9); imidazole-4-acetate; 5-hydroxytryptophol; 5,10-methylene-THF; protoporphyrin; aminoacetone; quinonoid dihydrobiopterin; sphinganine; selenomethionine; N1-acetylspermidine; calcitriol; pristanic acid; 12,13-hydroxyoctadec-9(z)-enoate; 9,10-hydroxyoctadec-12(Z)-enoate; fructose-1,6-bisphosphate; cocaine; 5-amino-2-oxopentanoic acid; apoC1; apoE; Dopamine 4-O-Sulphate; Dopamine-4-O-Glucuronide; Dopamine-3-O-Glucuronide; 4-S-Glutathionyl-5,6-Dihydroxyindoline; 5-S-glutathionyl-dopamine; 1,2-dehydrosalsolinol; GD3; glucosylceramide pool; GM3; CMP-N-acetylneuraminate; GD2; GD1a; 3,4-Dihydroxyphenylethanol; PI pool; 12(S)-HHT; 5-S-glutathionyl-L-dopa; Ganglioside Gm1; NADH; Ursodeoxycholic acid 3-sulfate.
Boundary reactions, extracellular, both ways: 3'-S-hydroxy-pravastatin; 3'-S-hydroxy-pravastatin-tetranor; 6'-beta-hydroxy-lovastatin lactone form; 6'-exomethylene-lovastatin-acid form; 6'-exomethylene-lovastatin lactone form; acetaminophen/paracetamol; allopurinol; desacyl dehydro-pravastatin; ibuprofen-R; ibuprofen-S; 3'-hydroxy-iso-delta-4',5'-hydroxy acid form of lovastatin; lovastatin lactone form; oxypurinol; pravastatin; sulphate-conjugate-acetaminophen; 2-arachidonoylglycerol; TAG-chylomicron pool; (10Z)-heptadecenoic acid; (11Z,14Z)-eicosadienoic acid; (11Z,14Z,17Z)-eicosatrienoic acid; (13Z)-eicosenoic acid; (13Z)-octadecenoic acid; (13Z,16Z)-docosadienoic acid; (7Z)-octadecenoic acid; (7Z)-tetradecenoic acid; 10,13,16,19-docosatetraenoic acid; 10,13,16-docosatriynoic acid; 12,15,18,21-tetracosatetraenoic acid; 13,16,19-docosatrienoic acid; 7-palmitoleic acid; 9-eicosenoic acid; 9-heptadecylenic acid; cis-cetoleic acid; henicosanoic acid; mead acid; nonadecylic acid; physeteric acid; tricosanoic acid; tridecylic acid; ximenic acid; bile-PC pool; retinyl palmitate; biomass; chenodiol; LacCer pool; steroids; xenobiotics; arachidonate derivatives; 1,2-diacylglycerol-LD-PC pool; dehydrocholic acid; omega-muricholic acid; taurohyocholic acid; glycohyocholic acid; glycohyodeoxycholic acid; glycodehydrocholic acid; hyocholic acid; tauro-omega-muricholic acid; taurodehydrocholic acid.
Boundary reactions, extracellular, closed by default: chylomicron; SMCFA-blood-pool; heptylic acid; undecylic acid; NEFA blood pool in; VLDL; HDL; LDL; HDL remnant; NEFA blood pool out; phospholipids extracellular pool; PNP; lactose; thiamin-P; thiamin-PPP; dihydroneopterin; heparan sulfate proteoglycan; chondroitin sulfate B - dermatan sulfate (IdoA2S-GalNAc4S) proteoglycan; hyaluronan biosynthesis, precursor 1; LPL; iodide; gamma-tocotrienol; 10-formyl-THF-glu(5); 10-formyl-THF-glu(6); fatty acid pool; 24R,25-dihyoxyvitamin D2; (24R)-24,25-dihydroxycalciol; 4-nitrocatechol; 4-hydroxy-tolbutamide; 4-nitrophenyl-sulfate; pentaglutamyl-folate(DHF); pentaglutamyl-folate(THF); hexaglutamyl-folate(DHF); 6beta-hydroxytestosterone; hexaglutamyl-folate(THF); N-acetylglucosamine; acetylcholine; alpha-pinene-oxide; (+)-alpha-pinene; bilirubin-bisglucuronoside; bilirubin-monoglucuronoside; CMP; coumarin; deoxyadenosine; deoxyguanosine; 2,6-dimethylheptanoyl-carnitine; deoxyribose; III3Fuc-nLc6Cer; glycolipid; fucfuc132galacglcgal14acglcgalgluside heparan sulfate; fucfucfucgalacglcgal14acglcgalgluside heparan sulfate; lacto-N-fucopentaosyl-III-ceramide; fucosyl-galactosylgloboside; gal-glcnac-gal-globoside; galfucgalacglcgal14acglcgalgluside heparan sulfate; galgalgalthcrm heparan sulfate; GD1c; GP1c; guanine; umbelliferone; 6-hydroxypaclitaxel; IDP; leukotriene A4; maltotriose; 3-mercaptolactate-cysteine-disulfide; nifedipine; hydroxy-nifedipine; O2-; hydroxide; perillyl alcohol; starch structure 1; starch structure 2; paclitaxel; thymine; tolbutamide; trehalose; 3,5,3-triiodothyronine-4-sulfate; testosterone sulfate; tyramine-O-sulfate; 12-hydroxydodecanoic acid; 14-hydroxytetradecanoic acid; 16-hydroxyhexadecanoic acid; 19-hydroxytestosterone; phenylacetylglycine; itaconate; hyodeoxycholate; glycodeoxycholate; 4-nitrophenyl-phosphate; 5-L-gamma-glutamyl; agmatine; G00086; spermine dialdehyde; G00082; glcnac-alpha-1,4-core 2; eumelanin; core 5; core 7; core 8; 4-hydroxyretinoic acid; m3gacpail_prot heparan sulfate; albumin; Fatty Acid 9-Cis-Retinol; ceramide-1P pool; (4Z,7Z,10Z,13Z,16Z)-DPA; Ley Glycolipid; Leb Glycolipid; glycogenin G4G7; Glycogen, Structure 4 (Glycogenin-1,6-{2[1,4-Glc], [1,4-Glc]}); Glycogen, Structure 5 (Glycogenin-2[1,4-Glc]); (6Z,9Z,12Z,15Z,18Z,21Z)-THA; cholest-5-ene-3beta,7alpha,25-triol; cholest-5-ene-3beta,7alpha,27-triol; 6-[(1S,2R)-1,2-dihydroxy-3-triphosphooxypropyl]-7,8-dihydropterin; dTMP; dTTP; isomaltose; gamma-glutamyl-beta-cyanoalanine; gamma-glutamyl-3-aminopropiononitrile; GM2; prostaglandin H2; prostaglandin I2; dTDP; L-3-cyanoalanine; antichymotrypsin; antitrypsin; fibrinogen; haptoglobin; plasminogen; prothrombin; chitobiose; reverse triiodthyronine; prostaglandin B1; prostaglandin C1; prostaglandin C2; prostaglandin G2; malonyl-CoA; eicosanoyl-CoA; CoA; 3-oxodocosanoyl-CoA; spermine monoaldehyde; spermidine monoaldehyde 2; spermidine dialdehyde; spermidine monoaldehyde 1; maltopentaose; maltoheptaose; maltononaose; kinetensin 1-7; kinetensin 1-8; neuromedin N; neuromedin N(1-4).
Boundary reactions, extracellular, closed by default: N-acetyl-seryl-aspartyl-lysyl-proline; N-acetyl-seryl-aspartate; lysyl-proline; hypochlorite; UDP-galactose; D-galactosyl-N-acylsphingosine; alloxan; alpha-CEHC-glucuronide; 3-carboxy-alpha-chromanol; Malonyl Carnitine; Lauroyl Carnitine; Tetradecadienoyl Carnitine; D-alanyl-D-alanine; Beta-Glucans; Beta Glucan-Glycocholate Complex; Beta Glucan-Taurocholic Acid Complex; Beta Glucan-Taurodeoxycholic Acid Complex; Gums; Guar Gum-Deoxyxholic Acid Complex; Guar Gum-Glycocholate Complex; Guar Gum-Taurocholic Acid Complex; Leucyl-Glycine; Pectin; Pectin-Deoxycholic Acid Complex; Pectin-Glycocholate Complex; Pectin-Taurocholic Acid Complex; Psyllium; Psillium-Glycocholic Acid Complex; Psyllium-Taurocholic Acid Complex; Psyllium-Taurodeoxycholic Acid Complex; S-Sulfo-L-Cysteine; cysteamine; dephospho-CoA; hypotaurine; phosphopantetheine; pantetheine; AICAR; 3-ureidopropionate; dCMP; xanthosine-5-phosphate; nicotinate ribonucleotide; orotidine-5-phosphate; (6Z,9Z)-octadecadienoylcarnitine; palmitoleoyl-carnitine; 3-Methyl-Thio-Propionate; 21-hydroxypregnenolone; 2-oxoadipate; 3-ureidoisobutyrate; 5(S)-HPETE; Acetyl-L-Lysine; Acetyl-Threonine; 2-Hydroxyadipic Acid; 19-Hydroxyandrost-4-Ene-3,17-Dione; N-acetylmethionine; lipoxin B4; N-acetyl-L-alanine; N-acetyl-L-asparagine; 5,12,20-TriHETE; (9E)-octadecenoylcarnitine; 20-COOH-LTB4; 20-OH-LTB4; inositol-1-phosphate; N-acetyl-L-aspartate; N-(omega)-hydroxyarginine; saccharopine; Cia-5,8, Tetradecadienoic Acid; threonate; 1-Vaccenoyl-Cholesterol, Cholesterol-Ester (18:1, Delta 11); 1-Linoleoyl-Cholesterol, Cholesterol-Ester (18:2, Delta 9, 12); 1-Gamma-Linolenoyl-Cholesterol, Cholesterol-Ester (18:3, Delta 6, 9, 12); Cholesteryl Arachidonate, Cholesterol-Ester (20:4, Delta 5,8,11,14); 1-Timnodnoyl-Cholesterol, Cholesterol-Ester (20:5, Delta 5,8,11,14,17); Cholesteryl Docosahexanoate, Cholesterol-Ester (22:6, Delta 4,7,10,13,16,19); Acetyl Isoleucine (Chemspider Id: 9964364); N-Acetylleucine; Acetylhomoserine; Phenylacetylglycine_phacgly; Glycerol 2-Phosphate; OAA; Phenyllactate; maltotetraose; Alanyl-Arginyl-Cysteine; Alanyl-Arginyl-Glycine; Alanyl-Asparaginyl-Leucine; Alanyl-Glycyl-Lysine; Alanyl-Histidyl-Alanine; Alanyl-Lysine-Threonine; Arginyl-Alanyl-Alanine; Arginyl-Alanine-Phenylalanine; Arginyl-Alanyl-Threonine; Arginyl-Arginine; Arginyl-Arginyl-Lysine; Arginyl-Arginyl-Metheonine; Arginyl-Cystinyl-Glycine; Arginyl-Cystinyl-Serine; Arginyl-Glutamyl-Glutamate; Arginyl-Glutamyl-Proline; Arginyl-Glycyl-Glycine; Arginyl-Histidyl-Threonine; Arginyl-Leucyl-Phenylalanine; Arginyl-Lysyl-Aspartate; Arginyl-Phenylalanine-Arginine; Arginyl-Prolyl-Methionine; Arginyl-Prolyl-Threonine; Arginyl-Seryl-Serine; Argtyrval; Arginyl-Valyl-Cysteine; Arginyl-Valyl-Tryptophan; Asparaginyl-Asparaginyl-Arginine; Asparaginyl-Cysteinyl-Cysteine; Asparaginyl-Methionyl-Proline; Asparaginyl-Phenylalanyl-Aspartate; Asparaginyl-Phenylalanyl-Cysteine; Asparaginyl-Tyrosyl-Glycine; Asparaginyl-Tyrosyl-Phenylalanine; Asparaginyl-Tyrosyl-Threonine; Asparaginyl-Alanyl-Arginine; Aspartyl-Asparaginyl-Glutamate; Aspartyl-Glutamate; Aspartyl-Glutamyl-Proline; Aspartyl-Glutamyl-Tryptophan; Aspartyl-Histidyl-Cysteine; Aspartyl-Histidyl-Proline; Aspartyl-Lysyl-Glutamate; Aspartyl-Lysyl-Histidine; Aspartyl-Methionyl-Aspartate; Aspartyl-Prolyl-Lysine; Aspartyl-Valyl-Asparagine; Cystyl-Asparaginyl-Methionine; Cystyl-Aspartyl-Phenylalanine; Cystyl-Cysteine; Cystyl-Glutaminyl-Methionine; Cystyl-Glutamyl-Histidine; Cystyl-Glutamyl-Tryptophan; Cystyl-Leucyl-Threonine; Cystyl-Seryl-Methionine; Cystyl-Tyrosyl-Asparagine; Glutaminyl-Asparaginyl-Glutamine; Glutaminyl-Histidyl-Histidine; Glutaminyl-Histidyl-Lysine; Glutaminyl-Lysyl-Lysine; Glutaminyl-Lysyl-Tryptophan; Glutaminyl-Prolyl-Glutamate; Glutaminyl-Tryptophanyl-Glutamate; Glutaminyl-Tyrosyl-Leucine; Glutaminyl-Arginyl-Leucine; Glutaminyl-Asparaginyl-Leucine; Glutamyl-Glutamate; Glutamyl-Isoleucyl-Lysine; Glutamyl-Leucine.
Boundary reactions, extracellular, closed by default: Glutamyl-Methionine; Glutamyl-Methioninyl-Histidine; Glutamyl-Threonine; Glutamyl-Threonyl-Lysine; Glutamyl-Tryptophanyl-Alanine; Glycyl-Histidyl-Asparagine; Glycyl-Histidyl-Lysine; Glycyl-Lysyl-Cysteine; Glycyl-Lysyl-Phenylalanine; Glycyl-Tyrosyl-Lysine; Glycyl-Valyl-Histidine; Histidyl-Arginyl-Cysteine; Histidyl-Arginyl-Serine; Histidyl-Aspartate; Histidyl-Cystyl-Cysteine; Histidyl-Glutaminyl-Alanine; Histidyl-Glutamate; Histidyl-Glutamyl-Glutamine; Histidyl-Lysyl-Lysine; Histidyl-Histidyl-Lysine; Histidyl-Lysyl-Alanine; Histidyl-Lysyl-Glutamate; Histidyl-Lysyl-Isoleucine; Histidyl-Lysyl-Threonine; Histidyl-Lysyl-Valine; Histidyl-Methionine; Histidyl-Methionyl-Glutamine; Histidyl-Phenylalanyl-Arginine; Histidyl-Prolyl-Lysine; Histidyl-Tryptophanyl-Histidine; Isoleucyl-Arginyl-Isoleucine; Isoleucyl-Asparaginyl-Histidine; Isolecyl-Aspartate; Isolecyl-Glutaminyl-Glutamate; Isolecyl-Glycyl-Arginine; Isolecyl-Prolyl-Lysine; Isolecyl-Seryl-Arginine; Isolecyl-Tryptophanyl-Tyrosine; Leucyl-Alanyl-Arginine; Leucyl-Asparaginyl-Aspartate; Leucyl-Aspartyl-Lysine; Leucyl-Leucyl-Tryptophan; Leucyl-Proline; Leucyl-Prolyl-Arginine; Leucyl-Seryl-Tryptophan; Leucyl-Tryptophan; Leucyl-Tryptophanyl-Arginine; Leucyl-Tyrosyl-Tyrosine; Leucyl-Valine; Lysyl-Arginyl-Leucine; Lysyl-Cysteinyl-Histidine; Lysyl-Glutaminyl-Phenylalanine; Lysyl-Glutamyl-Glutamate; Lysyl-Lysyl-Lysine; Lysyl-Phenylalanyl-Isoleucine; Lysyl-Tryptophanyl-Arginine; Lysyl-Tyrosyl-Isoleucine; Lysyl-Valyl-Phenylalanine; Lysyl-Valyl-Tryptophan; Methionyl-Arginyl-Leucine; Methionyl-Asparaginyl-Tyrosine; Methionyl-Glutaminyl-Tyrosine; Methionyl-Glycyl-Arginine; Methionyl-Histidyl-Lysine; Methionyl-Methionyl-Isoleucine; Methionyl-Phenylalanyl-Arginine; Methionyl-Tryptophanyl-Phenylalanine; Phenylalanyl-Asparaginyl-Methionine; Phenylalanyl-Aspartate; Phenylalanyl-Glutaminyl-Phenylalanine; Phenylalanyl-Leucine; Phenylalanyl-Leucyl-Aspartate; Phenylalanyl-Leucyl-Histidine; Phenylalanyl-Lysyl-Alanine; Phenylalanyl-Lysyl-Proline; Phenylalanyl-Phenylalanine; Phenylalanyl-Phenylalaninyl-Asparagine; Phenylalanyl-Phenylalaninyl-Threonine; Phenylalanyl-Prolyl-Arginine; Phenylalanyl-Seryl-Tryptophan; Phenylalanyl-Threonyl-Lysine; Phenylalanyl-Tryptophanyl-Leucine; Phenylalanyl-Tyrosine; Phenylalanyl-Tyrosinyl-Glutamine; Phenylalanyl-Tyrosinyl-Lysine; Prolyl-Arginyl-Aspartate; Prolyl-Arginyl-Cysteine; Prolyl-Asparaginyl-Cysteine; Prolyl-Cysteine; Prolyl-Glutaminyl-Proline; Prolyl-Glutamatsyl-Lysine; Prolyl-Histidine; Prolyl-Histidyl-Tyrosine; Prolyl-Leucyl-Arginine; Prolyl-Lysyl-Proline; Prolyl-Phenylalanine; Prolyl-Prolyl-Arginine; Prolyl-Prolyl-Proline; Prolyl-Tryptophanyl-Lysine; Prolyl-Tryptophanyl-Threonine; Prolyl-Valyl-Glutamine; Seryl-Arginyl-Alanine; Seryl-Arginyl-Tryptophan; Seryl-Cysteinyl-Arginine; Seryl-Glycyl-Glutamate; Seryl-Lysyl-Histidine; Seryl-Phenylalanyl-Lysine; Seryl-Tryptophanyl-Histidine; Threonyl-Arginyl-Tyrosine; Threonyl-Asparaginyl-Tyrosine; Threonyl-Glutaminyl-Glutamate; Threonyl-Glutaminyl-Tyrosine; Threonyl-Histidinyl-Histidine; Threonyl-Isoleucyl-Arginine; Threonyl-Methionyl-Arginine; Threonyl-Phenylalanyl-Arginine; Threonyl-Seryl-Arginine; Threonyl-Threonyl-Arginine; Threonyl-Tyrosyl-Methionine; Tryptophanyl-Alanyl-Proline; Tryptophanyl-Arginyl-Alanine; Tryptophanyl-Aspartyl-Aspartate; Tryptophanyl-Glutaminyl-Glutamine; Tryptophanyl-Glutamyl-Glycine; Tryptophanyl-Glutamyl-Leucine; Tryptophanyl-Glutamyl-Proline; Tryptophanyl-Glutamyl-Tyrosine; Tryptophanyl-Glycyl-Leucine; Tryptophanyl-Glycyl-Phenylalanine; Tryptophanyl-Glycyl-Valine; Tryptophanyl-Histidyl-Methionine; Tryptophanyl-Isoleucyl-Lysine; Tryptophanyl-Isoleucyl-Tryptophan; Tryptophanyl-Leucyl-Valine; Tryptophanyl-Lysine; Tryptophanyl-Methionyl-Arginine; Tryptophanyl-Methionyl-Valine; Tryptophanyl-Phenylalanine; Tryptophanyl-Prolyl-Glycine; Tryptophanyl-Prolyl-Leucine; Tryptophanyl-Prolyl-Valine; Tryptophanyl-Seryl-Tyrosine; Tryptophanyl-Threonyl-Glutamate; Tryptophanyl-Threonyl-Isoleucine; Tryptophanyl-Threonyl-Tyrosine; Tryptophanyl-Tyrosyl-Glutamine; Tryptophanyl-Tyrosyl-Tyrosine; Tryptophanyl-Valyl-Aspartate; Tyrosyl-Alanine; Tyrosyl-Alaninyl-Phenylalanine.
Boundary reactions, extracellular, closed by default: Tyrosyl-Arginyl-Glutamate; Tyrosyl-Arginyl-Serine; Tyrosyl-Aspartyl-Arginine; Tyrosyl-Cysteinyl-Glycine; Tyrosyl-Cysteinyl-Threonine; Tyrosyl-Glutamate; Tyrosyl-Leucyl-Arginine; Tyrosyl-Phenylalanyl-Tyrosine; Tyrosyl-Threonine; Tyrosyl-Tryptophanyl-Phenylalanine; Tyrosyl-Tyrosine; Tyrosyl-Valyl-Methionine; Valyl-Arginyl-Glycine; Valyl-Histidyl-Asparagine; Valyl-Leucyl-Phenylalanine; Valyl-Lysyl-Tyrosine; Valyl-Phenylalanyl-Arginine; Valyl-Prolyl-Tryptophan; Valyl-Seryl-Arginine; Valyl-Tryptophanyl-Phenylalanine; Valyl-Tryptophanyl-Valine; Valyl-Valine; Tryptophanyl-Glycyl-Aspartate; Hexanoate (N-C6:0); core 4; glcnac-alpha-1,4-core 1; de-Fuc form of PA6 (wo peptide linkage); cis-aconitate; 5beta-cholestane-3alpha,7alpha,26-triol; Glycyl-Phenylalanine; D-glucarate; 2-methylbutyrylglycine; 3-methylcrotonoylglycine; N-Acetyl-Tyrosine; Vanil-Lactate; N-Acetylvanilalanine; 2-Hydroxy-3-Methyl-Valerate; 2-Methyl-3-Hydroxy-Butyrate; 3-Methyl-Glutaconate; 3-Methyl-Glutarate; Propionyl-Glycine; Mevalonate-Lactone; Tiglyl Glycine; Glutaconate; 3-Hydroxyisovaleric Acid; 5-Hydroxyhexanoic Acid; 7-Hydroxy-Octanoate; Ethylmalonic Acid; Hexanoyl-Glycine; Methyl-Succinate; Suberyl-Glycine; Trans,Cis,Cis-2,11,14-Eicosatrienoic Acid; isobutyrylglycine; succinate semialdehyde; cholesterol-ester-palm; apoB100; apoC2; apoC3; 5-S-Cysteinyldopamine; 6,7-dihydroxy-1,2,3,4-tetrahydroisoquinoline; 5-S-Cysteinylglycine Dopa; 5-S-cysteinyldopa; Galactosyl Glucosyl Ceramide; GA1; GM1b; GD1b; GT1b; 3-Dehydrochenodeoxychollyc acid; 7oxo-3alpha-hydroxy-5beta-cholan-24-oic acid; 3-Dehydrocholic acid; 3oxo-7alpha,12alpha-Dihydroxy-5beta-cholan-24-oic acid; 3-dehydro-Deoxycholate; 3-dehydro-Lithocholate; Cholic acid-24glucuronide, CA-24G; Cholic acid 3-sulfate; Chenodeoxycholic acid-24glucuronide, CDCA-24G; Chenodeoxycholic acid-3glucuronide, CDCA-3G; Deoxycholic acid-24glucuronide, CDA-24G; Deoxycholic acid-3glucuronide, CDA-3G; Deoxycholic acid 3-sulfate; Glycocholic acid 3-sulfate; Glycochenodeoxycholic acid 3-sulfate; Glycodeoxycholic acid 3-sulfate; Glycoursodeoxycholic acid 3-sulfate; Hyocholic acid-24glucuronide, HCA-24G; Hyocholic acid-6glucuronide, HCA-6G; Hyodeoxycholic acid-24glucuronide, HDCA-24G; Hyodeoxycholic acid-6glucuronide, HDCA-6G; Hyocholic acid; gamma-Muricholate; Lithocholic acid-24glucuronide, CDCA-24G; Lithocholic acid-3glucuronide, CDCA-3G; Lithocholic acid 3-sulfate; Taurocholic acid 3-sulfate; Taurochenodeoxycholic acid 3-sulfate; Taurodeoxycholic acid 3-sulfate; Taurohyocholic acid; N-(3alpha,6alpha,7alpha-Trihydroxy-5beta-cholan-24-oyl)taurine; Tauroursodeoxycholic acid 3-sulfate; 12-HT or M-VI, 12-hydroxy tacrolimus; 13,31-O-Didesmethyl-tacrolimus; 13-O-desmethyl tacrolimus, 13-DMT or M-I; 1,4-Dihydroxy-midazolam; 13,15-O-didesmethyl tacrolimus; 15,31-O-Didesmethyl-tacrolimus; 15-DMT or M-III, 15-O-desmethyl tacrolimus; 1-hydroxy S-ibuprofen; 1-hydroxy S-ibuprofen-glucuronide; 1'-OH-midazolam-glucuronide; 1'-OH-midazolam; 2-hydroxy-atorvastatin-acid / ortho-hydroxy-atorvastatin acid; 2-hydroxy-atorvastatin-acyl-glucuronide; 2-hydroxy-atorvastatin-lactone / ortho-hydroxy-atorvastatin lactone; 2-hydroxy-atorvastatin-lactone-glucuronide; 2-hydroxy-R-ibuprofen; 2-hydroxy-S-ibuprofen; 2-hydroxy S-ibuprofen-glucuronide; 31-DMT or M-II, 31-O-desmethyl tacrolimus; 3'-alpha,5'beta-dihydroxy-pravastatin / 3'-alpha5'beta6'beta-trihydroxy pravastatin; 3',5'-dihydrodiol-simvastatin-lactone form; 3-hydroxy R-ibuprofen; 3-hydroxy S-ibuprofen; 3-hydroxy S-ibuprofen-glucuronide; 3''-hydroxy-lovastatin acid form; 3'-hydroxy-simvastatin-acid form; 3-alpha-iso-pravastatin; 3-hydroxy-acetaminophen; 4-beta-OH-gliclazide; 4-hydroxy-atorvastatin-acid / para-hydroxy-atorvastatin acid; 4-hydroxy-atorvastatin-lactone / para-hydroxy-atorvastatin lactone; 4-OH-midazolam-glucuronide; 4-OH-midazolam; 3-keto-5,6,-dihydroxy-pravastatin; 5,6-epoxy-3-alpha-iso-pravastatin; 5-hydroxy-fluvastatin; 5-hydroxy-fluvastatin-glucuronide; 6-alpha-OH-gliclazide; 6-beta-OH-gliclazide; 6-beta-OH-gliclazide-glucuronide; 6'-beta-carboxy-simvastatin-acid form; 6-epipravastatin; 6'-beta-hydroxy-methyl-simvastatin-acid form; 6'-beta-hydroxy simvastatin acid; 6-hydroxy-fluvastatin; 6-hydroxy-fluvastatin-glucuronide; 7-alpha-OH-gliclazide; 7-beta-OH-gliclazide; 7-beta-OH-gliclazide-glucuronide; 7-hydroxy-3-alpha-iso-pravastatin; Acetaminophen glucuronide; acetaminophen-glutathione-conjugate; AM19 (cyclosporine); AM1A4N (cyclosporine); AM1Ac (cyclosporine).
Boundary reactions, extracellular, closed by default: AM1A (cyclosporine); AM1AL (cyclosporine); AM1c4N9 (cyclosporine); AM1c9 (cyclosporine); AM1c (cyclosporine); AM1c-glucuronide (cyclosporine); AM1 (cyclosporine); AM4N9 (cyclosporine); AM4N (cyclosporine); AM9 (cyclosporine); atorvastatin-acid; atorvastatin-lactone; R-carboxy ibuprofen; S-carboxy ibuprofen; S-carboxy ibuprofen glucuronide; carboxy-gliclazide; cerivastatin; cerivastatin-M1; cerivastatin-M23; cerivastatin-M24; cyclosporine; cyclosporine-sulphate; cysteine-conjugate-acetaminophen; deoxy-fluvastatin-dinor; N-desisopropyl-fluvastatin; dehydro-gliclazide; 31-O-Desmethyl,19-Hydroxy,37, 39-Epoxy-tacrolimus; fluvastatin; des-isopropyl-dihydro-fluvastatin-tetranor; des-isopropyl-dihydro-fluvastatin-tetranor-glucuronide; glucuronide-conjugate of 3-methoxy-acetaminophen; Gliclazide; glucuronide-thiomethyl-acetaminophen conjugate; ibuprofen acyl glucuronide; Losartan-E3174/ losartan-M6; Losartan; Losartan-N1-glucuronide; Losartan-M1; Losartan-M2; Losartan-M4 (glucuronide derivative); Losartan-M5; Losartan-N2-glucuronide / Losartan-M7; Midazolam; Midazolam-glucuronide; acetaminophen-mercapturate-conjugate/N-acetyl-cysteine-acetaminophen; Methyl-hydroxy-gliclazide; N-desmethyl-rosuvastatin; acid metabolite of nifedipine; lactone form of nifedipine; Nitropyridine metabolite of nifedipine; hydroxy metabolite of nifedipine; oxypurinol-1-riboside; oxypurinol-7-riboside; des-isoproylpropionic-acid-fluvastatin; pitavastatin; pitavastatin-lactone; pitavastatin-M3; pravastatin glucuronide; rosuvastatin; rosuvastatin-5S-lactone; sulphate-conjugate-3-methoxy-acetaminophen; simvastatin lactone form; simvastatin dihydroxy acid form; sulphate-conjugate of thiomethyl-acetaminophen; Tacrolimus; taurine conjugate of S-ibuprofen; threo-isomer of fluvastain; trans-lactone-fluvastatin; Torasemide; Torasemide-M1; Torasemide-M3; Torasemide-M5; triol metabolite of pravastatin; thiomethyl-sulphoxide-acetaminophen-glucuronide; thiomethyl-sulphoxide-acetaminophen-sulphate; 1-alpha,25-dihydroxyvitamin D2; 1,2-diacylglycerol-chylomicron pool; fatty acid-chylomicron pool; 1-acylglycerol-chylomicron pool; 1,2-diacylglycerol-VLDL pool; fatty acid-VLDL pool; 1-acylglycerol-VLDL pool; fatty acid-uptake pool; 8,11-eicosadienoic acid; carbonate; 20-hydroxy-arachidonate; N-formyl-L-glutamate; tauro-hyodeoxycholic acid.